One subsystem of 16bestgem Ectocarpus sp7, a genome-scale metabolic model of Ectocarpus: 5 reactions and 13 genes.

reaction | equation | compartment | EC | gene rule | PMID
inositol-1,4,5-trisphosphate 3-kinase | D-myo-inositol (1,4,5)-trisphosphate + ATP → H+ + D-myo-inositol (1,3,4,5)-tetrakisphosphate + ADP | cytosol | - | Ec_16_003350_1 | -
D-myo-Inositol 1,3,4,5-tetrakisphosphate 5-phosphohydrolase | D-myo-inositol (1,3,4,5)-tetrakisphosphate + H2O → D-myo-inositol (1,3,4)-trisphosphate + phosphate | cytosol | - | (Ec_16_002520_1) or (Ec_08_005620_1 and Ec_27_003840_1) or (Ec_05_003010_1 and Ec_05_003010_2) or (Ec_27_003840_1) or (Ec_08_005620_1) or (Ec_11_006280_1) or (Ec_09_000920_1) or (Ec_23_000480_1) | -
ATP:1D-myo-inositol-1,3,4-trisphosphate 6-phosphotransferase | D-myo-inositol (1,3,4)-trisphosphate + ATP → H+ + D-myo-inositol (1,3,4,6)-tetrakisphosphate + ADP | cytosol | - | (Ec_26_006540_1) or (Ec_05_003010_1 and Ec_05_003010_2) or (Ec_03_004420_1) | -
ATP:1D-myo-inositol-1,3,4,6-tetrakisphosphate 5-phosphotransferase | D-myo-inositol (1,3,4,6)-tetrakisphosphate + ATP → H+ + D-myo-inositol 1,3,4,5,6-pentakisphosphate + ADP | cytosol | - | Ec_16_003350_1 | -
ATP:1D-myo-inositol 1,3,4,5,6-pentakisphosphate 2-phosphotransferase | ATP + D-myo-inositol 1,3,4,5,6-pentakisphosphate → ADP + phytate + H+ | cytosol | - | (Ec_24_001630_1) or (Ec_18_000620_1) | -

Subsystem: 1D-myo-inositol hexakisphosphate biosynthesis II (mammalian)